Gut microbiome atlas model msp_0301: Thiamine metabolism
Organism: Faecalibacterium prausnitzii 1 (metagenomic species pangenome msp_0301)
10 reactions.
The model file names no subsystems; reactions are grouped by the subsystem or pathway that their identifiers have in BiGG, VMH, KEGG or MetaCyc, so a group may be only a fragment of its pathway.

1. ATP:4-amino-5-hydroxymethyl-2-methylpyrimidine 5-phosphotransferase, EC 2.7.1.49
   ATP + Toxopyrimidine => ADP + 4-Amino-5-phosphomethyl-2-methylpyrimidine  (cytosol)

2. ATP:4-amino-2-methyl-5-phosphomethylpyrimidine phosphotransferase, EC 2.7.4.7
   ATP + 4-Amino-5-phosphomethyl-2-methylpyrimidine <=> ADP + 4-Amino-2-methyl-5-diphosphomethylpyrimidine  (cytosol)

3. 2-Methyl-4-amino-5-hydroxymethylpyrimidine-diphosphate:4-methyl-5-, EC 2.5.1.3
   H+ + 4-Methyl-5--2-phosphoethyl-thiazole + 4-Amino-2-methyl-5-diphosphomethylpyrimidine <=> PPi + Thiamine phosphate  (cytosol)

4. thiamin phosphatase, extracellular, EC 3.1.3.-, 3.1.3.2
   H2O + Thiamine phosphate => Phosphate + H+ + Thiamin  (cytosol)

5. ATP:thiamin pyrophosphotransferase, EC 2.7.6.2
   ATP + Thiamin => AMP + TPP  (cytosol)

6. Thiamin diphosphate phosphohydrolase, EC 3.6.1.15
   H2O + TPP => Phosphate + H+ + Thiamine phosphate  (cytosol)

7. ATP:thiamin pyrophosphotransferase, EC 2.7.4.15, 2.7.6.2
   ATP + TPP <=> ADP + Thiamin triphosphate  (cytosol)

8. ATP:4-methyl-5-(2-hydroxyethyl)-thiazole 2-phosphotransferase, EC 2.7.1.50
   ATP + 4-Methyl-5--2-hydroxyethyl-thiazole => ADP + 4-Methyl-5--2-phosphoethyl-thiazole  (cytosol)

9. 1-Deoxy-D-xylulose-5-phosphate pyruvate-lyase (carboxylating), EC 2.2.1.7
   Pyruvate + H+ + Glyceraldehyde3-phosphate => CO2 + 1-deoxy-D-xylulose5-phosphate  (cytosol)

10. L-cysteine:[ThiI] sulfurtransferase, EC 2.8.1.7
   L-Cysteine + C15811 <=> L-Alanine + C15812  (cytosol)